Cardiolipin Biosynthesis CL(18:2(9Z,12Z)/16:0/18:0/20:2(11Z,14Z)) (SMP0656679)

Organism: Rattus norvegicus
Category: Metabolite Pathway / Metabolic
Propagated by homology from SMP0216873

Summary
Cardiolipin (CL) is an important component of the inner mitochondrial membrane where it constitutes about 20% of the total lipid composition. It is essential for the optimal function of numerous enzymes that are involved in mitochondrial energy metabolism (Wikipedia). Cardiolipin biosynthesis occurs mainly in the mitochondria, but there also exists an alternative synthesis route for CDP-diacylglycerol that takes place in the endoplasmic reticulum. This second route may supplement this pathway. All membrane-localized enzymes are coloured dark green in the image. First, dihydroxyacetone phosphate (or glycerone phosphate) from glycolysis is used by the cytosolic enzyme glycerol-3-phosphate dehydrogenase [NAD(+)] to synthesize sn-glycerol 3-phosphate. Second, the mitochondrial outer membrane enzyme glycerol-3-phosphate acyltransferase esterifies an acyl-group to the sn-1 position of sn-glycerol 3-phosphate to form 1-acyl-sn-glycerol 3-phosphate (lysophosphatidic acid or LPA). Third, the enzyme 1-acyl-sn-glycerol-3-phosphate acyltransferase converts LPA into phosphatidic acid (PA or 1,2-diacyl-sn-glycerol 3-phosphate) by esterifying an acyl-group to the sn-2 position of the glycerol backbone. PA is then transferred to the inner mitochondrial membrane to continue cardiolipin synthesis. Fourth, magnesium-dependent phosphatidate cytidylyltransferase catalyzes the conversion of PA into CDP-diacylglycerol. Fifth, CDP-diacylglycerol--glycerol-3-phosphate 3-phosphatidyltransferase synthesizes phosphatidylglycerophosphate (PGP). Sixth, phosphatidylglycerophosphatase and protein-tyrosine phosphatase dephosphorylates PGP to form phosphatidylglycerol (PG). Last, cardiolipin synthase catalyzes the synthesis of cardiolipin by transferring a phosphatidyl group from a second CDP-diacylglycerol to PG. It requires a divalent metal cation cofactor.

References
PMID 15057822, PMID 22673903, PMID 15489334, PMID 15632090